Taurine and hypotaurine metabolism - Streptomyces sp. N50
KEGG pathway strk00430
Organism: Streptomyces sp. N50 (Prokaryotes > Bacteria > Actinomycetota > Streptomyces)
Projected from a reference pathway through KEGG orthologs, so not all of it need apply to this organism.
Only part of this genome's gene assignments is listed here.
Class: Metabolism > Metabolism of other amino acids

Reactions
Acetyl-CoA <=> Acetyl phosphate. Acetyl-CoA + Orthophosphate <=> CoA + Acetyl phosphate (R00230, EC 2.3.1.8). Catalysed by phosphate acetyltransferase: pta (R2B38_29145).
L-Cysteate => Taurine. L-Cysteate <=> Taurine + CO2 (R01682, EC 4.1.1.15). Catalysed by glutamate decarboxylase: R2B38_23080.
3-Sulfino-L-alanine => Hypotaurine. 3-Sulfino-L-alanine <=> Hypotaurine + CO2 (R02466, EC 4.1.1.15). Catalysed by glutamate decarboxylase: R2B38_23080.

Modules complete in this genome
Phosphate acetyltransferase-acetate kinase pathway, acetyl-CoA => acetate (M00579)
